THIAZOLE-SYN-GS1 in an organism or community that the file does not name
Subsystem of ecoli (jotech/gapseq), a genome-scale metabolic model of an organism or community that the file does not name. It holds 7 reactions and 8 genes.

1. 1-Deoxy-D-xylulose-5-phosphate pyruvate-lyase (carboxylating), EC 2.2.1.7
   H+ + Pyruvate + Glyceraldehyde3-phosphate -> CO2 + 1-deoxy-D-xylulose5-phosphate  (cytosol)
   Genes: NP_414954.1

2. thiazole synthase, EC 2.8.1.10
   1-deoxy-D-xylulose5-phosphate + C-terminal Gly-NH-CH(2)-C(O)SH residue + Iminoglycine -> 2 H2O + (2R,5Z)-4-methyl-5-[2-(phosphonatooxy)ethylidene]-2,5-dihydro-1,3-thiazole-2-carboxylate + C-terminal Gly-Gly residue  (cytosol)
   Genes: NP_418418.2

3. 2-(2-carboxy-4-methylthiazol-5-yl)ethyl phosphate isomerase, EC 5.3.99.10
   (2R,5Z)-4-methyl-5-[2-(phosphonatooxy)ethylidene]-2,5-dihydro-1,3-thiazole-2-carboxylate -> 2-(2-Carboxy-4-methylthiazol-5-yl)ethyl phosphate  (cytosol)

4. ATP:[ThiS] adenylyltransferase, EC 2.7.7.73
   ATP + C-terminal Gly-Gly residue -> PPi + Adenylated-ThiS-Proteins  (cytosol)
   Genes: NP_415347.1 or NP_418420.4

5. RXN-9788, EC 2.8.1.7
   2 Reducedferredoxin + a ThiI persulfide + Adenylated-ThiS-Proteins -> AMP + 2 Oxidizedferredoxin + a [ThiI sulfur-carrier protein]-L-cysteine + C-terminal Gly-NH-CH(2)-C(O)SH residue  (cytosol)
   Genes: NP_416195.1 or NP_417290.1 or YP_026169.1

6. RXN-9787, EC 2.8.1.7
   L-Cysteine + a [ThiI sulfur-carrier protein]-L-cysteine -> L-Alanine + a ThiI persulfide  (cytosol)
   Genes: NP_416195.1 or NP_417290.1 or YP_026169.1

7. 2-iminoacetate synthase, EC 4.1.99.19
   NADPH + S-Adenosyl-L-methionine + L-Tyrosine -> H+ + NADP + L-Methionine + 5'-Deoxyadenosine + p-Cresol + Iminoglycine  (cytosol)
   Genes: NP_418417.1

Genes: NP_414954.1, NP_416195.1, NP_417290.1, YP_026169.1, NP_415347.1, NP_418420.4, NP_418418.2, NP_418417.1